AGORA2 Escherichia coli P0298942 6: Galactose metabolism
Organism: Escherichia coli P0298942 6
11 reactions and 11 genes.

1. galactonate dehydratase, EC 4.2.1.6
   D-Galactonate → 2-Dehydro-3-deoxy-D-galactonate + H2O  (cytosol)
   Genes: ECP02989426_RS21885
   MetaNetX MNXR2500

2. 2-dehydro-3-deoxygalactonokinase, EC 2.7.1.58
   2-Dehydro-3-deoxy-D-galactonate + ATP → 2-Dehydro-3-deoxy-D-galactonate 6-phosphate + ADP + H+  (cytosol)
   Genes: ECP02989426_RS21895
   MetaNetX MNXR33792

3. 2-dehydro-3-deoxy-6-phosphogalactonate aldolase, EC 4.1.2.21
   2-Dehydro-3-deoxy-D-galactonate 6-phosphate ⇌ Glyceraldehyde 3-phosphate + Pyruvate  (cytosol)
   Genes: ECP02989426_RS21890
   MetaNetX MNXR55208

4. Tagatose-bisphosphate aldolase, EC 4.1.2.40
   D-Tagatose 1,6-biphosphate ⇌ Dihydroxyacetone phosphate + Glyceraldehyde 3-phosphate  (cytosol)
   Genes: ECP02989426_RS18965
   MetaNetX MNXR51075

5. Galactitol-1-phosphate dehydrogenase, EC 1.1.1.251
   Galactitol 1-phosphate + NAD+ ⇌ H+ + NADH + D-Tagatose 6-phosphate  (cytosol)
   Genes: ECP02989426_RS13085
   MetaNetX MNXR2713

6. b-galactosidase, EC 3.2.1.23
   H2O + Lactose → D-Galactose + D-glucose  (cytosol)
   Genes: ECP02989426_RS03390
   MetaNetX MNXR93705

7. Galactokinase, EC 2.7.1.6
   ATP + D-Galactose → ADP + D-galactopyranose 1-phosphate + H+  (cytosol)
   Genes: ECP02989426_RS05745
   MetaNetX MNXR32659

8. Galactose-1-Phosphate Uridylyltransferase, EC 2.7.7.10, 2.7.7.64
   D-galactopyranose 1-phosphate + H+ + UTP ⇌ Diphosphate + UDP-D-galactose(2-)  (cytosol)
   Genes: ECP02989426_RS05750
   Rhea 14212; KEGG R00502; MetaNetX MNXR100014

9. UDPglucose 4-Epimerase, EC 5.1.3.2
   UDPglucose ⇌ UDP-D-galactose(2-)  (cytosol)
   Genes: ECP02989426_RS05755
   KEGG R00291; MetaNetX MNXR105057

10. UDPglucose-Hexose-1-Phosphate Uridylyltransferase, EC 2.7.7.12
   D-galactopyranose 1-phosphate + UDPglucose ⇌ D-Glucose 1-phosphate + UDP-D-galactose(2-)  (cytosol)
   KEGG R00955; MetaNetX MNXR105090

11. UTP-Glucose-1-Phosphate Uridylyltransferase, EC 2.7.7.9
   D-Glucose 1-phosphate + H+ + UTP ⇌ Diphosphate + UDPglucose  (cytosol)
   Genes: ECP02989426_RS08555 or ECP02989426_RS12850
   MetaNetX MNXR69105

Genes: ECP02989426_RS21895, ECP02989426_RS21890, ECP02989426_RS21885, ECP02989426_RS05745, ECP02989426_RS05750, ECP02989426_RS08555, ECP02989426_RS12850, ECP02989426_RS13085, ECP02989426_RS03390, ECP02989426_RS18965, ECP02989426_RS05755